UO_31 (SysBioChalmers/EnzymeConstrained_humanModels): Metabolism of other amino acids
Organism: Homo sapiens
8 reactions and 7 genes.

1. HMR_7128, EC 2.7.7.4
   ATP + H+ + selenate -> adenylylselenate + PPi  (cytosol)
   Genes: PAPSS1 or PAPSS2

2. HMR_7129, EC 2.7.1.25
   adenylylselenate + ATP -> 3-phosphoadenylylselenate + ADP + H+  (cytosol)
   Genes: PAPSS1 or PAPSS2

3. HMR_7130
   3-phosphoadenylylselenate + NADPH -> H+ + NADP+ + PAP + selenite  (cytosol)

4. HMR_7131, EC 1.8.1.9
   4 H+ + 3 NADPH + selenite <-> 3 H2O + 3 NADP+ + selenide  (cytosol)
   Genes: TXNRD2 or TXNRD3 or TXNRD1

5. HMR_7133, EC 4.4.1.16
   alanine + H+ + pyridoxal-phosphate + selenide <-> pyridoxine-phosphate + selenocysteine  (cytosol)
   Genes: SCLY

6. HMR_7140, EC 2.1.1.9
   H+ + SAH + se-methyl-L-selenocysteine <-> SAM + selenocysteine  (cytosol)

7. HMR_7137, EC 4.4.1.1
   H2O + selenomethionine <-> 2-oxobutyrate + H+ + methaneselenol + NH3  (cytosol)
   Genes: CTH

8. HMR_7141, EC 4.4.1.16
   H2O + se-methyl-L-selenocysteine -> H+ + methaneselenol + NH3 + pyruvate  (cytosol)
   Genes: SCLY